LPL_RA7 (Devlin-Moyer/macaw): pyrimidine deoxyribonucleotides de novo biosynthesis I
Organism: Lactiplantibacillus plantarum WCFS1
5 reactions and 3 genes.

1. dCDP kinase (DCDPKIN-RXN), EC 2.7.4.6
   ATP + dCDP -> ADP + dCTP  (system)
   Genes: lp_0242

2. dUDP kinase (DUDPKIN-RXN), EC 2.7.4.6
   ATP + dUDP -> ADP + dUTP  (system)
   Genes: lp_0242

3. thymidylate synthase;dTMP synthase;5,10-methylenetetrahydrofolate:dUMP C-methyltransferase (THYMIDYLATESYN-RXN), EC 2.1.1.45
   dUMP + (-)CH2H4folate -> DIHYDROFOLATE-GLU-N + dTMP  (system)
   Genes: lp_1870

4. thymidylate kinase;dTMP kinase (DTMPKI-RXN), EC 2.7.4.12, 2.7.4.13, 2.7.4.9
   ATP + dTMP -> ADP + dTDP  (system)
   Genes: lp_0703

5. dTDP kinase (DTDPKIN-RXN), EC 2.7.4.6
   ATP + dTDP -> ADP + dTTP  (system)
   Genes: lp_0242

Genes: lp_0242, lp_0703, lp_1870